One subsystem of HMR2 (ImNotaGit/MTA), a genome-scale metabolic model of Homo sapiens: 129 reactions and 24 genes.

1. HMR_4314
   D-glucitol [cytosol] <=> D-glucitol [lysosome]
   Genes: ARCN1 or COPE or COPA or COPB1 or COPG2 or COPG1 or COPB2

2. HMR_9016
   NADPH [cytosol] => NADPH [lysosome]

3. HMR_9018
   ADP [cytosol] => ADP [lysosome]

4. HMR 0769
   glucosylceramide pool [cytosol] <=> glucosylceramide pool [lysosome]

5. HMR_0791
   D-galactosyl-N-acylsphingosine [cytosol] <=> D-galactosyl-N-acylsphingosine [lysosome]

6. HMR_0796
   SM pool [cytosol] <=> SM pool [lysosome]

7. HMR_0798
   sphingosine [cytosol] <=> sphingosine [lysosome]

8. HMR_0802
   globotriaosylceramide [cytosol] <=> globotriaosylceramide [lysosome]

9. HMR 0831
   GM1 [cytosol] <=> GM1 [lysosome]

10. HMR 0913
   psychosine [cytosol] <=> psychosine [lysosome]

11. HMR_0929
   PAPS [cytosol] <=> PAPS [lysosome]

12. HMR_1917
   cholesterol [cytosol] <=> cholesterol [lysosome]
   Genes: HDLBP or NPC1

13. HMR_2040
   estrone [cytosol] <=> estrone [lysosome]

14. HMR 2087
   4-hydroxy-17beta-estradiol [cytosol] <=> 4-hydroxy-17beta-estradiol [lysosome]

15. HMR 2090
   17beta-estradiol-3,4-semiquinone [cytosol] <=> 17beta-estradiol-3,4-semiquinone [lysosome]

16. HMR_2101
   17beta-estradiol-2,3-semiquinone [cytosol] <=> 17beta-estradiol-2,3-semiquinone [lysosome]

17. HMR_3987
   chitobiose [extracellular] => chitobiose [lysosome]

18. HMR_4887
   H2O [cytosol] => H2O [lysosome]

19. HMR_4903
   O2 [cytosol] <=> O2 [lysosome]

20. HMR_4907
   ADP [lysosome] + ATP [cytosol] => ADP [cytosol] + ATP [lysosome]

21. HMR_4962
   N-acetylglucosamine [lysosome] => N-acetylglucosamine [cytosol]

22. HMR_5047
   Pi [lysosome] => Pi [cytosol]
   Genes: SLC25A19

23. HMR_5048
   arginine [lysosome] => arginine [cytosol]
   Genes: SLC36A1

24. HMR_5049
   asparagine [lysosome] => asparagine [cytosol]
   Genes: SLC36A1

25. HMR_5050
   aspartate [lysosome] => aspartate [cytosol]
   Genes: SLC36A1

26. HMR_5051
   cysteine [lysosome] => cysteine [cytosol]
   Genes: SLC36A1

27. HMR_5052
   glutamine [lysosome] => glutamine [cytosol]
   Genes: SLC36A1

28. HMR_5053
   glycine [lysosome] => glycine [cytosol]
   Genes: SLC36A1

29. HMR_5054
   histidine [lysosome] => histidine [cytosol]
   Genes: SLC36A1

30. HMR_5055
   leucine [lysosome] => leucine [cytosol]
   Genes: SLC36A1

31. HMR_5056
   lysine [lysosome] => lysine [cytosol]
   Genes: SLC36A1

32. HMR_5057
   methionine [lysosome] => methionine [cytosol]
   Genes: SLC36A1

33. HMR_5058
   phenylalanine [lysosome] => phenylalanine [cytosol]
   Genes: SLC36A1

34. HMR_5059
   proline [lysosome] => proline [cytosol]
   Genes: SLC36A1

35. HMR_5060
   serine [lysosome] => serine [cytosol]
   Genes: SLC36A1

36. HMR_5061
   tryptophan [lysosome] => tryptophan [cytosol]
   Genes: SLC36A1

37. HMR_5062
   tyrosine [lysosome] => tyrosine [cytosol]
   Genes: OCA2 or SLC36A1

38. HMR_5063
   valine [lysosome] => valine [cytosol]
   Genes: SLC36A1

39. HMR_5064
   alanine [lysosome] => alanine [cytosol]
   Genes: SLC36A1

40. HMR_5065
   isoleucine [lysosome] => isoleucine [cytosol]
   Genes: SLC36A1

41. HMR_5066
   threonine [lysosome] => threonine [cytosol]
   Genes: SLC36A1

42. HMR_5067
   glutamate [lysosome] => glutamate [cytosol]
   Genes: SLC36A1

43. HMR_5197
   albumin [extracellular] => albumin [lysosome]

44. HMR_5199
   antichymotrypsin [extracellular] => antichymotrypsin [lysosome]

45. HMR_5201
   antitrypsin [extracellular] => antitrypsin [lysosome]

46. HMR_5204
   apoA1 [extracellular] => apoA1 [lysosome]

47. HMR_5212
   fibrinogen [extracellular] => fibrinogen [lysosome]

48. HMR_5214
   haptoglobin [extracellular] => haptoglobin [lysosome]

49. HMR_5217
   plasminogen [extracellular] => plasminogen [lysosome]

50. HMR_5218
   prothrombin [extracellular] => prothrombin [lysosome]

51. HMR_5220
   m00186s [extracellular] => m00186l [lysosome]

52. HMR_5224
   STAR [cytosol] => STAR [lysosome]

53. HMR_5226
   GM2A [cytosol] => GM2A [lysosome]

54. HMR_5228
   apocytochrome-C [cytosol] => apocytochrome-C [lysosome]

55. HMR_5230
   LPL [cytosol] => LPL [lysosome]

56. HMR_7196
   H+ [cytosol] + N-acetylneuraminate [cytosol] <=> H+ [lysosome] + N-acetylneuraminate [lysosome]
   Genes: SLC17A5

57. HMR 7199
   [protein]-L-serine [cytosol] <=> [protein]-L-serine [lysosome]

58. HMR_7224
   heparan sulfate proteoglycan [extracellular] => heparan sulfate proteoglycan [lysosome]

59. HMR_7252
   D-xylose [lysosome] => D-xylose [cytosol]

60. HMR_7283
   [protein]-L-asparagine [cytosol] <=> [protein]-L-asparagine [lysosome]

61. HMR_7374
   keratan sulfate I [extracellular] => keratan sulfate I [lysosome]

62. HMR_7430
   mannose [lysosome] => mannose [cytosol]

63. HMR_7454
   keratan sulfate II (core 2-linked) [extracellular] => keratan sulfate II (core 2-linked) [lysosome]

64. HMR_7470
   UDP-N-acetyl-D-galactosamine [cytosol] <=> UDP-N-acetyl-D-galactosamine [lysosome]

65. HMR_7483
   keratan sulfate II (core 4-linked) [extracellular] => keratan sulfate II (core 4-linked) [lysosome]

66. HMR_7500
   chondroitin sulfate A (GalNAc4S-GlcA) proteoglycan [extracellular] => chondroitin sulfate A (GalNAc4S-GlcA) proteoglycan [lysosome]

67. HMR_7512
   chondroitin sulfate B - dermatan sulfate (IdoA2S-GalNAc4S) proteoglycan [extracellular] => chondroitin sulfate B - dermatan sulfate (IdoA2S-GalNAc4S) proteoglycan [lysosome]

68. HMR_7524
   chondroitin sulfate C (GalNAc6S-GlcA) proteoglycan [extracellular] => chondroitin sulfate C (GalNAc6S-GlcA) proteoglycan [lysosome]

69. HMR_7540
   chondroitin sulfate D (GlcNAc6S-GlcA2S) proteoglycan [extracellular] => chondroitin sulfate D (GlcNAc6S-GlcA2S) proteoglycan [lysosome]

70. HMR_7556
   chondroitin sulfate E (GalNAc4,6diS-GlcA) proteoglycan [extracellular] => chondroitin sulfate E (GalNAc4,6diS-GlcA) proteoglycan [lysosome]

71. HMR_7570
   hyaluronate [extracellular] => hyaluronate [lysosome]

72. HMR_7581
   PA6 [extracellular] => PA6 [lysosome]

73. HMR_7584
   n2m2nmasn [extracellular] => n2m2nmasn [lysosome]

74. HMR_7710
   adenine [cytosol] <=> adenine [lysosome]
   Genes: SLC29A3

75. HMR 7711
   AMP [cytosol] <=> AMP [lysosome]

76. HMR_7714
   adenosine [cytosol] <=> adenosine [lysosome]
   Genes: SLC29A3

77. HMR 7715
   UMP [cytosol] <=> UMP [lysosome]

78. HMR_7718
   uridine [cytosol] <=> uridine [lysosome]
   Genes: SLC29A3

79. HMR 7720
   CMP [cytosol] <=> CMP [lysosome]

80. HMR_7722
   cytidine [cytosol] <=> cytidine [lysosome]
   Genes: SLC29A3

81. HMR 7724
   dTMP [cytosol] <=> dTMP [lysosome]

82. HMR_7726
   thymidine [cytosol] <=> thymidine [lysosome]
   Genes: SLC29A3

83. HMR 7727
   GMP [cytosol] <=> GMP [lysosome]

84. HMR_7729
   guanosine [cytosol] <=> guanosine [lysosome]
   Genes: SLC29A3

85. HMR_7730
   CoA [cytosol] <=> CoA [lysosome]

86. HMR_7732
   dephospho-CoA [cytosol] <=> dephospho-CoA [lysosome]

87. HMR_7762
   H2O2 [cytosol] <=> H2O2 [lysosome]

88. HMR_7770
   sulfate [cytosol] <=> sulfate [lysosome]

89. HMR_7799
   ATP [cytosol] + 4 H+ [cytosol] + H2O [cytosol] => ADP [cytosol] + 4 H+ [lysosome] + Pi [cytosol]
   Genes: ATP6V0A1 or ATP6V1H or ATP6AP1 or ATP6V0A4 or TCIRG1 or ATP6V0B or ATP6V0D2 or ATP6V0D1 or ATP6V0A2 or ATP6V0C

90. HMR_7907
   de-Fuc form of PA6 [extracellular] => de-Fuc form of PA6 [lysosome]

91. HMR_7915
   10-formyl-THF-glu(5) [cytosol] => 10-formyl-THF-glu(5) [lysosome]

92. HMR_7918
   10-formyl-THF-glu(6) [cytosol] => 10-formyl-THF-glu(6) [lysosome]

93. HMR_7924
   10-formyl-THF-glu(7) [cytosol] => 10-formyl-THF-glu(7) [lysosome]

94. HMR_7927
   10-formyl-THF [cytosol] <=> 10-formyl-THF [lysosome]

95. HMR_8118
   pentaglutamyl-folate(DHF) [cytosol] => pentaglutamyl-folate(DHF) [lysosome]

96. HMR_8119
   pentaglutamyl-folate(THF) [cytosol] => pentaglutamyl-folate(THF) [lysosome]

97. HMR_8121
   hexaglutamyl-folate(DHF) [cytosol] => hexaglutamyl-folate(DHF) [lysosome]

98. HMR_8123
   hexaglutamyl-folate(THF) [cytosol] => hexaglutamyl-folate(THF) [lysosome]

99. HMR_8125
   heptaglutamyl-folate(DHF) [cytosol] => heptaglutamyl-folate(DHF) [lysosome]

100. HMR_8127
   heptaglutamyl-folate(THF) [cytosol] => heptaglutamyl-folate(THF) [lysosome]

101. HMR_8131
   dihydrofolate [cytosol] <=> dihydrofolate [lysosome]

102. HMR_8134
   THF [cytosol] <=> THF [lysosome]

103. HMR_8196
   beta-GalNAc-globoside [cytosol] <=> beta-GalNAc-globoside [lysosome]

104. HMR_8200
   alpha-GalNAc-globoside [cytosol] <=> alpha-GalNAc-globoside [lysosome]

105. HMR_8202
   LacCer pool [cytosol] <=> LacCer pool [lysosome]

106. HMR_8203
   globoside [cytosol] <=> globoside [lysosome]

107. HMR_8208
   sulfatide galactocerebroside [cytosol] <=> sulfatide galactocerebroside [lysosome]

108. HMR_8216
   digalactosylceramide [cytosol] <=> digalactosylceramide [lysosome]

109. HMR_8244
   phosphocholine [cytosol] <=> phosphocholine [lysosome]

110. HMR_8355
   4-aminobutyrate [cytosol] + H+ [cytosol] <=> 4-aminobutyrate [lysosome] + H+ [lysosome]
   Genes: SLC36A1

111. HMR_8370
   N-acetylgalactosamine [lysosome] => N-acetylgalactosamine [cytosol]

112. HMR_8490
   dCMP [cytosol] <=> dCMP [lysosome]

113. HMR_8491
   dAMP [cytosol] <=> dAMP [lysosome]

114. HMR_8492
   dGMP [cytosol] <=> dGMP [lysosome]

115. HMR_8531
   formaldehyde [cytosol] <=> formaldehyde [lysosome]

116. HMR 8588
   maltose [cytosol] <=> maltose [lysosome]

117. HMR 8590
   maltotriose [cytosol] <=> maltotriose [lysosome]

118. HMR_8688
   D-alanine [cytosol] + H+ [cytosol] <=> D-alanine [lysosome] + H+ [lysosome]
   Genes: SLC36A1

119. HMR_8753
   methanol [cytosol] <=> methanol [lysosome]

120. HMR_8763
   lactose [cytosol] <=> lactose [lysosome]

121. HMR_8765
   galactose [lysosome] => galactose [cytosol]

122. HMR_8858
   UDP [cytosol] <=> UDP [lysosome]

123. HMR_8875
   6-deoxy-L-galactose [lysosome] => 6-deoxy-L-galactose [cytosol]

124. HMR_8885
   glucose [lysosome] => glucose [cytosol]

125. HMR_8887
   glucuronate [cytosol] + H+ [cytosol] <=> glucuronate [lysosome] + H+ [lysosome]
   Genes: SLC17A5

126. HMR_8908
   H+ [cytosol] + L-iduronic acid [cytosol] <=> H+ [lysosome] + L-iduronic acid [lysosome]
   Genes: SLC17A5

127. HMR_8928
   D-proline [cytosol] + H+ [cytosol] <=> D-proline [lysosome] + H+ [lysosome]
   Genes: SLC36A1

128. HMR_9672
   fatty acid-LD-TG1 pool [lysosome] => fatty acid-LD-TG1 pool [cytosol]

129. HMR_9723
   fatty acid-LD-PC pool [lysosome] => fatty acid-LD-PC pool [cytosol]

Subsystem: Transport, lysosomal